One subsystem of Path2Models BMID000000142387, a genome-scale metabolic model of Spirochaeta africana (strain ATCC 700263 / DSM 8902 / Z-7692): 1 reaction and 1 gene.
The model assigns no subsystems; reactions are grouped by the KEGG pathway of their KEGG reaction, so a group may be only a fragment of its pathway. Arrows are two-way because the pipeline did not curate directions.

- 2-oxoglutarate + L-tyrosine zwitterion <=> 3-(4-hydroxyphenyl)pyruvate + L-glutamate in the intracellular. L-tyrosine:2-oxoglutarate aminotransferase (EC 2.6.1.1, 2.6.1.5, 2.6.1.57, 2.6.1.9), encoded by Spiaf_0973.

Subsystem: Novobiocin biosynthesis